AGORA2 Bifidobacterium breve HPH0326: Pentose phosphate pathway
Organism: Bifidobacterium breve HPH0326
16 reactions and 16 genes.

- ATP + 2-deoxy-D-ribose → 2-deoxy-D-ribose 5-phosphate(2-) + ADP + proton in the cytosol. Deoxyribokinase (EC 2.7.1.15), encoded by 6666666.58908.peg.1492 or 6666666.58908.peg.900 or 6666666.58908.peg.919 or 6666666.58908.peg.909. Rhea 30874; KEGG R02750; MetaNetX MNXR97781.
- Sedoheptulose 1,7-bisphosphate ⇌ Dihydroxyacetone phosphate + D-Erythrose 4-phosphate in the cytosol. Sedoheptulose 1,7-bisphosphate D-glyceraldehyde-3-phosphate-lyase (EC 4.1.2.13), encoded by 6666666.58908.peg.178. MetaNetX MNXR2186.
- Glyceraldehyde 3-phosphate + Sedoheptulose 7-phosphate ⇌ D-Erythrose 4-phosphate + D-Fructose 6-phosphate in the cytosol. Transaldolase (EC 2.2.1.2), encoded by 1203540.3.1814_41.peg. KEGG R01827; MetaNetX MNXR104715.
- D-Erythrose 4-phosphate + D-xylulose 5-phosphate(2-) ⇌ D-Fructose 6-phosphate + Glyceraldehyde 3-phosphate in the cytosol. Transketolase (EC 2.2.1.1), encoded by 1203540.3.1813_42.peg. KEGG R01830; MetaNetX MNXR104869.
- alpha-D-Ribose 5-phosphate + D-xylulose 5-phosphate(2-) ⇌ Glyceraldehyde 3-phosphate + Sedoheptulose 7-phosphate in the cytosol. Transketolase (EC 2.2.1.1), encoded by 1203540.3.1813_42.peg. MetaNetX MNXR104868.
- beta-D-glucose 6-phosphate + Nicotinamide adenine dinucleotide phosphate ⇌ 6-phospho-D-glucono-1,5-lactone + proton + Nicotinamide adenine dinucleotide phosphate - reduced in the cytosol. beta-D-Glucose-6-phosphateNADP+ 1-oxoreductase (EC 1.1.1.49), encoded by 1203540.3.291_46.peg. MetaNetX MNXR2456.
- 6-phospho-D-glucono-1,5-lactone + Water → 6-Phospho-D-gluconate + proton in the cytosol. 6-Phosphogluconolactonase (EC 3.1.1.31), encoded by 1203540.3.289_31.peg. Rhea 12559; KEGG R02035; MetaNetX MNXR102539.
- 6-Phospho-D-gluconate + Nicotinamide adenine dinucleotide phosphate → Carbon dioxide + Nicotinamide adenine dinucleotide phosphate - reduced + D-ribulose 5-phosphate(2-) in the cytosol. Phosphogluconate Dehydrogenase (EC 1.1.1.351, 1.1.1.44), encoded by 1203540.3.288_18.peg. Rhea 10119; KEGG R01528; MetaNetX MNXR100389.
- D-ribulose 5-phosphate(2-) ⇌ D-xylulose 5-phosphate(2-) in the cytosol. Ribulose 5-Phosphate 3-Epimerase (EC 5.1.3.1), encoded by 6666666.58908.peg.872 or 6666666.58908.peg.1717. KEGG R01529; MetaNetX MNXR104083.
- hydrogenphosphate + D-xylulose 5-phosphate(2-) → Acetyl phosphate + Glyceraldehyde 3-phosphate + Water in the cytosol. XU5PG3PL, no gene assigned.
- alpha-D-Ribose 5-phosphate ⇌ D-ribulose 5-phosphate(2-) in the cytosol. Ribose-5-Phosphate Isomerase (EC 5.3.1.6), no gene assigned. MetaNetX MNXR104084.
- D-Glucose 6-phosphate + Nicotinamide adenine dinucleotide phosphate → 6-phospho-D-glucono-1,5-lactone + proton + Nicotinamide adenine dinucleotide phosphate - reduced in the cytosol. glucose 6-phosphate dehydrogenase, encoded by 1203540.3.291_46.peg.
- ATP + D-ribose → ADP + proton + alpha-D-Ribose 5-phosphate in the cytosol. Ribokinase (EC 2.7.1.15), encoded by 6666666.58908.peg.1492 or 6666666.58908.peg.900 or 6666666.58908.peg.919 or 6666666.58908.peg.909. MetaNetX MNXR103431.
- ATP + alpha-D-Ribose 5-phosphate ⇌ AMP + proton + 5-Phospho-alpha-D-ribose 1-diphosphate in the cytosol. Phosphoribosylpyrophosphate Synthetase (EC 2.7.6.1), encoded by 6666666.58908.peg.308 or 6666666.58908.peg.2042. MetaNetX MNXR103215.
- Nicotinamide adenine dinucleotide + xylitol ⇌ proton + Nicotinamide adenine dinucleotide - reduced + D-xylulose in the cytosol. Xylitol Dehydrogenase (D-Xyulose-Forming) (EC 1.1.1.9), encoded by 6666666.58908.peg.1139. MetaNetX MNXR84426.
- ATP + D-xylulose → ADP + proton + D-xylulose 5-phosphate(2-) in the cytosol. Xylulokinase (EC 2.7.1.17), encoded by 6666666.58908.peg.1304. KEGG R01639; MetaNetX MNXR105255.

Genes: 6666666.58908.peg.1492, 6666666.58908.peg.900, 6666666.58908.peg.919, 6666666.58908.peg.909, 6666666.58908.peg.178, 1203540.3.291_46.peg, 1203540.3.288_18.peg, 1203540.3.289_31.peg, 6666666.58908.peg.308, 6666666.58908.peg.2042, 6666666.58908.peg.872, 6666666.58908.peg.1717, 1203540.3.1814_41.peg, 1203540.3.1813_42.peg, 6666666.58908.peg.1304, 6666666.58908.peg.1139